Cardiolipin Biosynthesis CL(i-13:0/15:0/i-24:0/a-25:0) (SMP0312080)

Organism: Mus musculus
Category: Metabolite Pathway / Metabolic

Summary:
Cardiolipin (CL) is an important component of the inner mitochondrial membrane where it constitutes about 20% of the total lipid composition. It is essential for the optimal function of numerous enzymes that are involved in mitochondrial energy metabolism (Wikipedia). Cardiolipin biosynthesis occurs mainly in the mitochondria, but there also exists an alternative synthesis route for CDP-diacylglycerol that takes place in the endoplasmic reticulum. This second route may supplement this pathway. All membrane-localized enzymes are coloured dark green in the image. First, dihydroxyacetone phosphate (or glycerone phosphate) from glycolysis is used by the cytosolic enzyme glycerol-3-phosphate dehydrogenase [NAD(+)] to synthesize sn-glycerol 3-phosphate. Second, the mitochondrial outer membrane enzyme glycerol-3-phosphate acyltransferase esterifies an acyl-group to the sn-1 position of sn-glycerol 3-phosphate to form 1-acyl-sn-glycerol 3-phosphate (lysophosphatidic acid or LPA). Third, the enzyme 1-acyl-sn-glycerol-3-phosphate acyltransferase converts LPA into phosphatidic acid (PA or 1,2-diacyl-sn-glycerol 3-phosphate) by esterifying an acyl-group to the sn-2 position of the glycerol backbone. PA is then transferred to the inner mitochondrial membrane to continue cardiolipin synthesis. Fourth, magnesium-dependent phosphatidate cytidylyltransferase catalyzes the conversion of PA into CDP-diacylglycerol. Fifth, CDP-diacylglycerol--glycerol-3-phosphate 3-phosphatidyltransferase synthesizes phosphatidylglycerophosphate (PGP). Sixth, phosphatidylglycerophosphatase and protein-tyrosine phosphatase dephosphorylates PGP to form phosphatidylglycerol (PG). Last, cardiolipin synthase catalyzes the synthesis of cardiolipin by transferring a phosphatidyl group from a second CDP-diacylglycerol to PG. It requires a divalent metal cation cofactor.

Proteins:
Glycerol-3-phosphate dehydrogenase [NAD(+)], cytoplasmic (Gpd1, P13707); Glycerol-3-phosphate dehydrogenase [NAD(+)], cytoplasmic (Gpd1, Q5DTS5); 1-Acyl-sn-glycerol-3-phosphate acyltransferase epsilon (Agpat5, Q9D1E8); 1-acyl-sn-glycerol-3-phosphate acyltransferase epsilon (Agpat5, Q8CGN6); Phosphatidate cytidylyltransferase 2 (Cds2, Q99L43); Phosphatidate cytidylyltransferase 2 (Cds2, Q6NSU1); CDP-diacylglycerol--glycerol-3-phosphate 3-phosphatidyltransferase, mitochondrial (Pgs1, Q8BHF7); CDP-diacylglycerol--glycerol-3-phosphate 3-phosphatidyltransferase, mitochondrial (Pgs1, Q8R4R7); Phosphatidylglycerophosphatase and protein-tyrosine phosphatase 1 (Ptpmt1, Q66GT5); Phosphatidylglycerophosphatase and protein-tyrosine phosphatase 1 (Ptpmt1, Q9D622); Glycerol-3-phosphate acyltransferase; Cardiolipin synthase

Genes in the diagram:
Gpam, Crls1

Metabolites:
CDP-DG(i-24:0/a-25:0); Coenzyme A; Cytidine monophosphate; Cytidine triphosphate; Dihydroxyacetone phosphate; Glycerol 3-phosphate; Hydrogen Ion; Isotridecanoyl-CoA; LysoPA(i-13:0/0:0); NAD; NADH; Pentadecanoyl-CoA; PG(16:0/16:0); Phosphate; Pyrophosphate; Water

Reactions among these elements:
1. Dihydroxyacetone phosphate + NADH => Glycerol 3-phosphate + NAD; catalysed by Glycerol-3-phosphate dehydrogenase [NAD(+)], cytoplasmic (Gpd1)
2. Isotridecanoyl-CoA + Glycerol 3-phosphate => Coenzyme A + LysoPA(i-13:0/0:0); catalysed by Glycerol-3-phosphate acyltransferase

References:
PMID 3027100, PMID 3755721, PMID 3015943, PMID 1721057, PMID 16682971, PMID 16141072